# Biosynthesis of secondary metabolites - Nocardiopsis gilva (part 3 of 3)
KEGG pathway ngv01110
Organism: Nocardiopsis gilva (Prokaryotes > Bacteria > Actinomycetota > Nocardiopsis)
Derived from the reference map by orthology, which does not show that the pathway is active here.

[Further reactions]
- L-Proline <=> (S)-1-Pyrroline-5-carboxylate. L-Proline + Quinone <=> (S)-1-Pyrroline-5-carboxylate + Hydroquinone (R01253, EC 1.5.5.2). Catalysed by proline dehydrogenase: CDO52_06570, CDO52_25630.
- ATP + Glycerol <=> ADP + sn-Glycerol 3-phosphate (R00847, EC 2.7.1.30). Catalysed by glycerol kinase: glpK (CDO52_11705), glpK (CDO52_20735).
- Links sn-Glycerol 3-phosphate and Glycerol. sn-Glycerol 3-phosphate + H2O <=> Glycerol + Orthophosphate (R00841, EC 3.1.3.21). Catalysed by glycerol-1-phosphatase: CDO52_18960.
- Links D-Glyceraldehyde and D-Glycerate. D-Glyceraldehyde + NAD+ + H2O <=> D-Glycerate + NADH + H+ (R01752, EC 1.2.1.3). Catalysed by aldehyde dehydrogenase (NAD+): CDO52_09380, CDO52_12240, CDO52_20410, CDO52_21160.
- Links Triacylglycerol and 1,2-Diacyl-sn-glycerol. Triacylglycerol + H2O <=> 1,2-Diacyl-sn-glycerol + Fatty acid (R02250, EC 3.1.1.3). Catalysed by triacylglycerol lipase: CDO52_03845, CDO52_19520.
- CDP-diacylglycerol <=> Phosphatidylserine. CDP-diacylglycerol + L-Serine <=> CMP + Phosphatidylserine (R01800, EC 2.7.8.8). Catalysed by CDP-diacylglycerol---serine O-phosphatidyltransferase: CDO52_17905.
- Phosphatidylserine <=> Phosphatidylethanolamine. Phosphatidylserine <=> Phosphatidylethanolamine + CO2 (R02055, EC 4.1.1.65). Catalysed by phosphatidylserine decarboxylase: CDO52_17100, CDO52_17900.
- Phosphatidate <=> CDP-diacylglycerol. CTP + Phosphatidate <=> Diphosphate + CDP-diacylglycerol (R01799, EC 2.7.7.41). Catalysed by phosphatidate cytidylyltransferase: CDO52_08955, CDO52_21775.
- Phosphatidate <=> 1-Acyl-sn-glycerol 3-phosphate. Phosphatidate + CoA <=> 1-Acyl-sn-glycerol 3-phosphate + Acyl-CoA (R02241, EC 2.3.1.51). Catalysed by 1-acyl-sn-glycerol-3-phosphate acyltransferase: CDO52_11550, CDO52_14185, CDO52_14700, CDO52_15255.
- Phosphatidylcholine <=> 1,2-Diacyl-sn-glycerol. Phosphatidylcholine + H2O <=> 1,2-Diacyl-sn-glycerol + Choline phosphate (R01312, EC 3.1.4.3). Catalysed by phospholipase C: CDO52_09235.
- 1,2-Diacyl-sn-glycerol <=> Phosphatidate. ATP + 1,2-Diacyl-sn-glycerol <=> ADP + Phosphatidate (R02240, EC 2.7.1.107). Catalysed by diacylglycerol kinase (ATP): CDO52_13770.
- Phosphatidylethanolamine <=> 1,2-Diacyl-sn-glycerol. Phosphatidylethanolamine + H2O <=> 1,2-Diacyl-sn-glycerol + Ethanolamine phosphate (R02052, EC 3.1.4.3). Catalysed by phospholipase C: CDO52_09235.
- Phosphatidylethanolamine <=> Phosphatidyl-N-methylethanolamine. S-Adenosyl-L-methionine + Phosphatidylethanolamine <=> S-Adenosyl-L-homocysteine + Phosphatidyl-N-methylethanolamine (R02056, EC 2.1.1.17). Catalysed by phosphatidylethanolamine/phosphatidyl-N-methylethanolamine N-methyltransferase: CDO52_03335.
- Phosphatidyl-N-methylethanolamine <=> Phosphatidyl-N-dimethylethanolamine. S-Adenosyl-L-methionine + Phosphatidyl-N-methylethanolamine <=> S-Adenosyl-L-homocysteine + Phosphatidyl-N-dimethylethanolamine (R03424, EC 2.1.1.71). Catalysed by phosphatidylethanolamine/phosphatidyl-N-methylethanolamine N-methyltransferase: CDO52_03335.
- Phosphatidyl-N-dimethylethanolamine <=> Phosphatidylcholine. S-Adenosyl-L-methionine + Phosphatidyl-N-dimethylethanolamine <=> S-Adenosyl-L-homocysteine + Phosphatidylcholine (R01320, EC 2.1.1.71). Catalysed by phosphatidylethanolamine/phosphatidyl-N-methylethanolamine N-methyltransferase: CDO52_03335.
- ADP <=> ATP. ATP + NDP <=> ADP + Nucleoside triphosphate (R00331, EC 2.7.4.6). Catalysed by nucleoside-diphosphate kinase: CDO52_20300.
- L-Ornithine <=> L-Glutamate 5-semialdehyde. L-Ornithine + 2-Oxoglutarate <=> L-Glutamate 5-semialdehyde + L-Glutamate (R00667, EC 2.6.1.13). Catalysed by ornithine--oxo-acid transaminase: rocD (CDO52_21250).
- L-Glutamate 5-semialdehyde <=> L-Glutamyl 5-phosphate. L-Glutamate 5-semialdehyde + Orthophosphate + NADP+ <=> L-Glutamyl 5-phosphate + NADPH + H+ (R03313, EC 1.2.1.41). Catalysed by glutamate-5-semialdehyde dehydrogenase: CDO52_10025.
- N-Acetyl-L-glutamate 5-semialdehyde <=> N-Acetyl-L-glutamate 5-phosphate. N-Acetyl-L-glutamate 5-semialdehyde + Orthophosphate + NADP+ <=> N-Acetyl-L-glutamate 5-phosphate + NADPH + H+ (R03443, EC 1.2.1.38). Catalysed by N-acetyl-gamma-glutamyl-phosphate reductase: CDO52_19130.
- S-Adenosylmethioninamine + Putrescine <=> Spermidine. S-Adenosylmethioninamine + Putrescine <=> 5'-Methylthioadenosine + Spermidine (R01920, EC 2.5.1.16). Catalysed by spermidine synthase: CDO52_05970.
- sn-Glycerol 3-phosphate <=> Glycerone phosphate. sn-Glycerol 3-phosphate + NAD+ <=> Glycerone phosphate + NADH + H+ (R00842, EC 1.1.1.94). Catalysed by glycerol-3-phosphate dehydrogenase (NAD(P)+): CDO52_22340.
- sn-Glycerol 3-phosphate <=> Glycerone phosphate. sn-Glycerol 3-phosphate + NADP+ <=> Glycerone phosphate + NADPH + H+ (R00844, EC 1.1.1.94). Catalysed by glycerol-3-phosphate dehydrogenase (NAD(P)+): CDO52_22340.
- sn-Glycerol 3-phosphate <=> Glycerone phosphate. sn-Glycerol 3-phosphate + FAD <=> Glycerone phosphate + FADH2 (R00848, EC 1.1.5.3). Catalysed by glycerol-3-phosphate dehydrogenase: CDO52_09485, CDO52_23405, CDO52_24915.
- D-Ribulose 5-phosphate <=> D-Xylulose 5-phosphate (R01529, EC 5.1.3.1). Catalysed by ribulose-phosphate 3-epimerase: rpe (CDO52_11905).
- 2-Polyprenyl-6-methoxy-1,4-benzoquinone <=> 2-Polyprenyl-3-methyl-6-methoxy-1,4-benzoquinone. 2-Polyprenyl-6-methoxy-1,4-benzoquinone + S-Adenosyl-L-methionine <=> 2-Polyprenyl-3-methyl-6-methoxy-1,4-benzoquinone + S-Adenosyl-L-homocysteine (R08774). Catalysed by demethylmenaquinone methyltransferase / 2-methoxy-6-polyprenyl-1,4-benzoquinol methylase: CDO52_25565.
- D-Fructose 6-phosphate <=> D-Fructose 1,6-bisphosphate. ATP + D-Fructose 6-phosphate <=> ADP + D-Fructose 1,6-bisphosphate (R00756, EC 2.7.1.11). Catalysed by ATP-dependent phosphofructokinase / diphosphate-dependent phosphofructokinase: CDO52_11700.
- D-Fructose 1,6-bisphosphate <=> Glycerone phosphate + D-Glyceraldehyde 3-phosphate (R01068, EC 4.1.2.13). Catalysed by fructose-bisphosphate aldolase, class II: CDO52_01080.
- D-Glyceraldehyde 3-phosphate <=> Glycerone phosphate (R01015, EC 5.3.1.1). Catalysed by triosephosphate isomerase (TIM): CDO52_18835.
- D-Glyceraldehyde 3-phosphate <=> 3-Phospho-D-glyceroyl phosphate. D-Glyceraldehyde 3-phosphate + Orthophosphate + NAD+ <=> 3-Phospho-D-glyceroyl phosphate + NADH + H+ (R01061, EC 1.2.1.12). Catalysed by glyceraldehyde 3-phosphate dehydrogenase (phosphorylating): gap (CDO52_18845).
- D-Glyceraldehyde 3-phosphate + D-Fructose 6-phosphate <=> D-Erythrose 4-phosphate + D-Xylulose 5-phosphate. D-Fructose 6-phosphate + D-Glyceraldehyde 3-phosphate <=> D-Erythrose 4-phosphate + D-Xylulose 5-phosphate (R01067, EC 2.2.1.1). Catalysed by transketolase: CDO52_06360, CDO52_06365, CDO52_18715.
- D-Glyceraldehyde 3-phosphate + Sedoheptulose 7-phosphate <=> D-Xylulose 5-phosphate + D-Ribose 5-phosphate. Sedoheptulose 7-phosphate + D-Glyceraldehyde 3-phosphate <=> D-Ribose 5-phosphate + D-Xylulose 5-phosphate (R01641, EC 2.2.1.1). Catalysed by transketolase: CDO52_06360, CDO52_06365, CDO52_18715.
- D-Ribose 5-phosphate <=> 5-Phospho-alpha-D-ribose 1-diphosphate. ATP + D-Ribose 5-phosphate <=> AMP + 5-Phospho-alpha-D-ribose 1-diphosphate (R01049, EC 2.7.6.1). Catalysed by ribose-phosphate pyrophosphokinase: CDO52_06400.
- D-Ribose 5-phosphate <=> D-Ribulose 5-phosphate (R01056, EC 5.3.1.6). Catalysed by ribose 5-phosphate isomerase B: CDO52_20405, CDO52_20975.
- D-Glyceraldehyde 3-phosphate + Sedoheptulose 7-phosphate <=> D-Erythrose 4-phosphate + D-Fructose 6-phosphate. Sedoheptulose 7-phosphate + D-Glyceraldehyde 3-phosphate <=> D-Erythrose 4-phosphate + D-Fructose 6-phosphate (R08575, EC 2.2.1.2). Catalysed by transaldolase: tal (CDO52_18720).
- D-Fructose 6-phosphate <=> D-Fructose 1,6-bisphosphate. D-Fructose 1,6-bisphosphate + H2O <=> D-Fructose 6-phosphate + Orthophosphate (R00762, EC 3.1.3.11). Catalysed by fructose-1,6-bisphosphatase II: glpX (CDO52_06755).
- D-Fructose 6-phosphate <=> D-Fructose 1,6-bisphosphate. Diphosphate + D-Fructose 6-phosphate <=> Orthophosphate + D-Fructose 1,6-bisphosphate (R00764, EC 2.7.1.90). Catalysed by ATP-dependent phosphofructokinase / diphosphate-dependent phosphofructokinase: CDO52_11700.
- NDP-2-amino-4-oxo-2,6-dideoxy-D-galactose <=> NDP-2-amino-2,6-dideoxy-D-galactose (R11433). Catalysed by NDP-hexose 4-ketoreductase: CDO52_02800.
- L-2-Aminoadipate <=> 2-Oxoadipate. L-2-Aminoadipate + 2-Oxoglutarate <=> 2-Oxoadipate + L-Glutamate (R01939, EC 2.6.1.39). Catalysed by 2-aminoadipate transaminase: CDO52_14585.
- 2-Oxoadipate <=> Glutaryl-CoA. 2-Oxoadipate + CoA + NAD+ <=> Glutaryl-CoA + CO2 + NADH + H+ (R01933, EC 1.2.1.-). Catalysed by dihydrolipoyl dehydrogenase: lpdA.
- Glutaryl-CoA <=> Crotonoyl-CoA. Glutaryl-CoA + Electron-transferring flavoprotein <=> Crotonoyl-CoA + Reduced electron-transferring flavoprotein + CO2 (R02488, EC 1.3.8.6). Catalysed by glutaryl-CoA dehydrogenase: CDO52_01715, CDO52_11855.
- Cephalosporin C <=> (7R)-7-(5-Carboxy-5-oxopentanoyl)aminocephalosporinate. Cephalosporin C + H2O + Oxygen <=> (7R)-7-(5-Carboxy-5-oxopentanoyl)aminocephalosporinate + Ammonia + Hydrogen peroxide (R07400, EC 1.4.3.3). Catalysed by D-amino-acid oxidase: CDO52_07155.
- Indole <=> L-Tryptophan. L-Serine + Indole <=> L-Tryptophan + H2O (R00674, EC 4.2.1.20). Catalysed by tryptophan synthase alpha chain: CDO52_12445; tryptophan synthase beta chain: trpB; tryptophan synthase beta chain: CDO52_00475.
- L-Arginine <=> Urea + L-Ornithine. L-Arginine + H2O <=> L-Ornithine + Urea (R00551, EC 3.5.3.1). Catalysed by arginase: CDO52_14990.
- L-Arginine <=> L-Citrulline. L-Arginine + H2O <=> L-Citrulline + Ammonia (R00552, EC 3.5.3.6). Catalysed by arginine deiminase: CDO52_18685.
- Propanoyl-CoA <=> (S)-Methylmalonyl-CoA. ATP + Propanoyl-CoA + HCO3- <=> ADP + Orthophosphate + (S)-Methylmalonyl-CoA (R01859, EC 6.4.1.3). Catalysed by acetyl-CoA/propionyl-CoA/long-chain acyl-CoA carboxylase, biotin carboxylase, biotin carboxyl carrier protein: CDO52_10865, CDO52_24520; acetyl-CoA/propionyl-CoA carboxylase carboxyl transferase subunit: CDO52_18605; propionyl-CoA/long-chain acyl-CoA carboxylase carboxyl transferase subunit: CDO52_24510; acyl-CoA carboxylase epsilon subunit: CDO52_24515.
- Isocitrate <=> Oxalosuccinate. Isocitrate + NADP+ <=> Oxalosuccinate + NADPH + H+ (R01899, EC 1.1.1.42). Catalysed by isocitrate dehydrogenase: CDO52_24655.
- Oxalosuccinate <=> 2-Oxoglutarate. Oxalosuccinate <=> 2-Oxoglutarate + CO2 (R00268, EC 1.1.1.42). Catalysed by isocitrate dehydrogenase: CDO52_24655.
- (S)-Malate <=> Fumarate. (S)-Malate <=> Fumarate + H2O (R01082, EC 4.2.1.2). Catalysed by fumarate hydratase, class II: aspA (CDO52_06735).
- alpha-D-Glucose 6-phosphate <=> beta-D-Glucose 6-phosphate (R02739, EC 5.3.1.9). Catalysed by glucose-6-phosphate isomerase: CDO52_16610.
- beta-D-Glucose 6-phosphate <=> D-Glucono-1,5-lactone 6-phosphate. beta-D-Glucose 6-phosphate + NADP+ <=> D-Glucono-1,5-lactone 6-phosphate + NADPH + H+ (R02736, EC 1.1.1.363, 1.1.1.49). Catalysed by glucose-6-phosphate 1-dehydrogenase: zwf (CDO52_15300), CDO52_18725.
- D-Glucono-1,5-lactone 6-phosphate <=> 6-Phospho-D-gluconate. D-Glucono-1,5-lactone 6-phosphate + H2O <=> 6-Phospho-D-gluconate (R02035, EC 3.1.1.31). Catalysed by 6-phosphogluconolactonase: pgl (CDO52_18735); 6-phosphogluconolactonase: CDO52_21965.
- 6-Phospho-D-gluconate <=> D-Ribulose 5-phosphate. 6-Phospho-D-gluconate + NADP+ <=> D-Ribulose 5-phosphate + CO2 + NADPH + H+ (R01528, EC 1.1.1.44). Catalysed by 6-phosphogluconate dehydrogenase: gnd (CDO52_02100).
- 6-Phospho-D-gluconate <=> D-Ribulose 5-phosphate. 6-Phospho-D-gluconate + NAD+ <=> D-Ribulose 5-phosphate + CO2 + NADH + H+ (R10221, EC 1.1.1.343). Catalysed by 6-phosphogluconate dehydrogenase: gnd.
- beta-D-Glucose 6-phosphate <=> D-Glucono-1,5-lactone 6-phosphate. beta-D-Glucose 6-phosphate + NAD+ <=> D-Glucono-1,5-lactone 6-phosphate + NADH + H+ (R10907, EC 1.1.1.363). Catalysed by glucose-6-phosphate 1-dehydrogenase: zwf, CDO52_18725.
- alpha-D-Glucose 6-phosphate <=> beta-D-Fructose 6-phosphate (R02740, EC 5.3.1.9). Catalysed by glucose-6-phosphate isomerase: CDO52_16610.
- alpha-D-Glucose 6-phosphate <=> D-Fructose 6-phosphate (R13199, EC 5.3.1.9). Catalysed by glucose-6-phosphate isomerase: CDO52_16610.
- D-Glucose 6-phosphate <=> D-Glucose. ATP + D-Glucose <=> ADP + D-Glucose 6-phosphate (R00299, EC 2.7.1.2). Catalysed by glucokinase: glk (CDO52_15310); glucokinase: CDO52_05385, CDO52_11540.
- D-Gluconic acid <=> 6-Phospho-D-gluconate. ATP + D-Gluconic acid <=> ADP + 6-Phospho-D-gluconate (R01737, EC 2.7.1.12). Catalysed by gluconokinase: CDO52_10690.
- D-Glucose 6-phosphate <=> D-Fructose 6-phosphate (R00771, EC 5.3.1.9). Catalysed by glucose-6-phosphate isomerase: CDO52_16610.
- D-Glucose 6-phosphate <=> 1D-myo-Inositol 3-phosphate (R07324, EC 5.5.1.4). Catalysed by myo-inositol-1-phosphate synthase: CDO52_01990.
- 1D-myo-Inositol 3-phosphate <=> myo-Inositol. 1D-myo-Inositol 3-phosphate + H2O <=> myo-Inositol + Orthophosphate (R01187, EC 3.1.3.25). Catalysed by myo-inositol-1(or 4)-monophosphatase: CDO52_03860, CDO52_18285.
- myo-Inositol <=> 2,4,6/3,5-Pentahydroxycyclohexanone. myo-Inositol + NAD+ <=> 2,4,6/3,5-Pentahydroxycyclohexanone + NADH + H+ (R01183, EC 1.1.1.18). Catalysed by myo-inositol 2-dehydrogenase / D-chiro-inositol 1-dehydrogenase: CDO52_05415, CDO52_05465, CDO52_18475.
- Starch <=> D-Glucose 1-phosphate. Starch + Orthophosphate <=> Amylose + D-Glucose 1-phosphate (R02111, EC 2.4.1.1). Catalysed by glycogen phosphorylase: CDO52_22665; 4-alpha-glucanotransferase: malQ (CDO52_20425).
- Starch <=> Maltose + Dextrin. Starch <=> Dextrin + Maltose (R02112, EC 3.2.1.1). Catalysed by alpha-amylase: CDO52_11260.
- Maltodextrin <=> Maltose. Maltodextrin + H2O <=> Maltose (R11262, EC 3.2.1.1). Catalysed by alpha-amylase: CDO52_11260.
- O-Succinyl-L-homoserine <=> Succinate + L-Cystathionine. O-Succinyl-L-homoserine + L-Cysteine <=> L-Cystathionine + Succinate (R03260, EC 2.5.1.48). Catalysed by cystathionine gamma-synthase: CDO52_06605.
- Succinate <=> Succinyl-CoA. ATP + Succinate + CoA <=> ADP + Orthophosphate + Succinyl-CoA (R00405, EC 6.2.1.5). Catalysed by succinyl-CoA synthetase alpha subunit: CDO52_24705; succinyl-CoA synthetase beta subunit: CDO52_24710.
- Succinate <=> Fumarate. Quinone + Succinate <=> Hydroquinone + Fumarate (R02164, EC 1.3.5.1). Catalysed by succinate dehydrogenase flavoprotein subunit: CDO52_07540, sdhA (CDO52_07560); succinate dehydrogenase iron-sulfur subunit: CDO52_07535, CDO52_07565; succinate dehydrogenase cytochrome b subunit: CDO52_07555.
- L-Threonine <=> Glycine. L-Threonine <=> Glycine + Acetaldehyde (R00751, EC 4.1.2.48). Catalysed by threonine aldolase: CDO52_09090.
- L-Threonine <=> 2-Oxobutanoate. L-Threonine <=> 2-Oxobutanoate + Ammonia (R00996, EC 4.3.1.19). Catalysed by threonine dehydratase: CDO52_14710.
- dTDP-3-amino-2,3,6-trideoxy-C-methyl-D-erythro-hexopyranos-4-ulose <=> dTDP-L-4-oxovancosamine (R06628, EC 5.1.3.-). Catalysed by 5-epimerase: CDO52_02805.
- dTDP-3-amino-2,3,6-trideoxy-4-keto-D-glucose <=> dTDP-3-amino-4-oxo-2,3,6-trideoxy-L-allose (R11138). Catalysed by 5-epimerase: CDO52_02805.
- Penicillin <=> 6-Aminopenicillanate. Penicillin + H2O <=> Carboxylate + 6-Aminopenicillanate (R02170, EC 3.5.1.11). Catalysed by penicillin G amidase: CDO52_10530.
- Penicillin <=> Penicilloic acid. Penicillin + H2O <=> Penicilloic acid (R06363, EC 3.5.2.6). Catalysed by beta-lactamase class A: CDO52_16785, CDO52_22165, CDO52_22175.
- Fe-coproporphyrin III <=> Coproporphyrin III. Fe-coproporphyrin III + 2 H+ <=> Coproporphyrin III + Fe2+ (R11329, EC 4.99.1.9). Catalysed by protoporphyrin/coproporphyrin ferrochelatase: CDO52_18310.
- Aminofructose 6-phosphate <=> Iminoerythrose 4-phosphate. Aminofructose 6-phosphate + D-Ribose 5-phosphate <=> Iminoerythrose 4-phosphate + Sedoheptulose 7-phosphate (R06590, EC 2.2.1.1). Catalysed by transketolase: CDO52_06360, CDO52_06365, CDO52_18715.
- AMP <=> ADP. ATP + AMP <=> 2 ADP (R00127, EC 2.7.4.3). Catalysed by adenylate kinase: CDO52_25115.
- IMP <=> 1-(5'-Phosphoribosyl)-5-formamido-4-imidazolecarboxamide. IMP + H2O <=> 1-(5'-Phosphoribosyl)-5-formamido-4-imidazolecarboxamide (R01127, EC 3.5.4.10). Catalysed by phosphoribosylaminoimidazolecarboxamide formyltransferase / IMP cyclohydrolase: CDO52_24680.
- IMP <=> Xanthosine 5'-phosphate. IMP + NAD+ + H2O <=> Xanthosine 5'-phosphate + NADH + H+ (R01130, EC 1.1.1.205). Catalysed by IMP dehydrogenase: CDO52_24925, CDO52_24930.
- Xanthosine 5'-phosphate <=> Xanthine. Xanthosine 5'-phosphate + Diphosphate <=> Xanthine + 5-Phospho-alpha-D-ribose 1-diphosphate (R02142, EC 2.4.2.8). Catalysed by hypoxanthine phosphoribosyltransferase: hpt (CDO52_25790).
- Xanthosine 5'-phosphate <=> Xanthosine. Xanthosine 5'-phosphate + H2O <=> Xanthosine + Orthophosphate (R02719, EC 3.1.3.5). Catalysed by 5'-nucleotidase / UDP-sugar diphosphatase: CDO52_07365.
- Xanthosine <=> Xanthine. Xanthosine + Orthophosphate <=> Xanthine + alpha-D-Ribose 1-phosphate (R02297, EC 2.4.2.1). Catalysed by purine-nucleoside phosphorylase: CDO52_21145, CDO52_24595.
- L-Asparagine <=> L-Aspartate. L-Asparagine + H2O <=> L-Aspartate + Ammonia (R00485, EC 3.5.1.1). Catalysed by L-asparaginase: CDO52_26040.
- Sulfate <=> Adenylyl sulfate. ATP + Sulfate <=> Diphosphate + Adenylyl sulfate (R00529, EC 2.7.7.4). Catalysed by sulfate adenylyltransferase subunit 1: CDO52_06430; sulfate adenylyltransferase subunit 2: CDO52_06425; sulfate adenylyltransferase: cysC (CDO52_06490).
- Ethanol <=> Acetaldehyde. Ethanol + NAD+ <=> Acetaldehyde + NADH + H+ (R00754, EC 1.1.1.1). Catalysed by S-(hydroxymethyl)glutathione dehydrogenase / alcohol dehydrogenase: CDO52_09375.
- 5-Phosphoribosylamine <=> 5-Phospho-alpha-D-ribose 1-diphosphate. 5-Phosphoribosylamine + Diphosphate + L-Glutamate <=> L-Glutamine + 5-Phospho-alpha-D-ribose 1-diphosphate + H2O (R01072, EC 2.4.2.14). Catalysed by amidophosphoribosyltransferase: CDO52_04470.
- L-Leucine <=> 4-Methyl-2-oxopentanoate. L-Leucine + 2-Oxoglutarate <=> 4-Methyl-2-oxopentanoate + L-Glutamate (R01090, EC 2.6.1.42). Catalysed by branched-chain amino acid aminotransferase: CDO52_22505.
- Butanoyl-CoA <=> Crotonoyl-CoA. Butanoyl-CoA + FAD <=> FADH2 + Crotonoyl-CoA (R01175, EC 1.3.3.6, 1.3.8.7). Catalysed by acyl-CoA oxidase: CDO52_21030; acyl-CoA dehydrogenase: CDO52_24035.
- alpha-D-Glucose <=> beta-D-Glucose (R01602, EC 5.1.3.3). Catalysed by aldose 1-epimerase: CDO52_11945.
- beta-D-Glucose <=> beta-D-Glucose 6-phosphate. ATP + beta-D-Glucose <=> ADP + beta-D-Glucose 6-phosphate (R01600, EC 2.7.1.2). Catalysed by glucokinase: glk; glucokinase: CDO52_05385, CDO52_11540.
- beta-D-Glucose <=> beta-D-Glucose 6-phosphate. Polyphosphate + beta-D-Glucose <=> Polyphosphate + beta-D-Glucose 6-phosphate (R02187, EC 2.7.1.63). Catalysed by polyphosphate glucokinase: CDO52_13685.
- alpha-D-Glucose <=> alpha-D-Glucose 6-phosphate. ATP + alpha-D-Glucose <=> ADP + alpha-D-Glucose 6-phosphate (R01786, EC 2.7.1.2). Catalysed by glucokinase: glk; glucokinase: CDO52_05385, CDO52_11540.
- (S)-3-Hydroxybutanoyl-CoA <=> Acetoacetyl-CoA. (S)-3-Hydroxybutanoyl-CoA + NAD+ <=> Acetoacetyl-CoA + NADH + H+ (R01975, EC 1.1.1.35). Catalysed by 3-hydroxyacyl-CoA dehydrogenase / enoyl-CoA hydratase / 3-hydroxybutyryl-CoA epimerase: CDO52_07320.
- alpha-D-Glucose <=> alpha-D-Glucose 6-phosphate. Polyphosphate + alpha-D-Glucose <=> Polyphosphate + alpha-D-Glucose 6-phosphate (R02189, EC 2.7.1.63). Catalysed by polyphosphate glucokinase: CDO52_13685.
- N-Acetylornithine <=> N-Acetyl-L-glutamate 5-semialdehyde. N-Acetylornithine + 2-Oxoglutarate <=> N-Acetyl-L-glutamate 5-semialdehyde + L-Glutamate (R02283, EC 2.6.1.11). Catalysed by acetylornithine/N-succinyldiaminopimelate aminotransferase: CDO52_19115.
- Prunasin <=> Mandelonitrile. Prunasin + H2O <=> Mandelonitrile + D-Glucose (R02558, EC 3.2.1.21). Catalysed by beta-glucosidase: CDO52_06815; beta-glucosidase: CDO52_20915.
- Prunasin <=> Amygdalin. Prunasin + D-Glucose <=> Amygdalin + H2O (R02985, EC 3.2.1.21). Catalysed by beta-glucosidase: CDO52_06815; beta-glucosidase: CDO52_20915.
- (S)-3-Hydroxybutanoyl-CoA <=> Crotonoyl-CoA. (S)-3-Hydroxybutanoyl-CoA <=> Crotonoyl-CoA + H2O (R03026, EC 4.2.1.17). Catalysed by enoyl-CoA hydratase: CDO52_22630; 3-hydroxyacyl-CoA dehydrogenase / enoyl-CoA hydratase / 3-hydroxybutyryl-CoA epimerase: CDO52_07320.
- (S)-2-Methylbutanoyl-CoA <=> 2-Methylbut-2-enoyl-CoA. (S)-2-Methylbutanoyl-CoA + Acceptor <=> 2-Methylbut-2-enoyl-CoA + Reduced acceptor (R03172, EC 1.3.8.5, 1.3.8.7). Catalysed by acyl-CoA dehydrogenase: CDO52_24035; short-chain 2-methylacyl-CoA dehydrogenase: CDO52_10860.
- Links (S)-2-Methylbutanoyl-CoA and CoA. (S)-2-Methylbutanoyl-CoA + Enzyme N6-(dihydrolipoyl)lysine <=> CoA + [Dihydrolipoyllysine-residue (2-methylpropanoyl)transferase] S-(2-methylbutanoyl)dihydrolipoyllysine (R03174, EC 2.3.1.168). Catalysed by 2-oxoisovalerate dehydrogenase E2 component (dihydrolipoyl transacylase): CDO52_03630, CDO52_19555.
- 5-Phosphoribosylamine <=> 5'-Phosphoribosylglycinamide. ATP + 5-Phosphoribosylamine + Glycine <=> ADP + Orthophosphate + 5'-Phosphoribosylglycinamide (R04144, EC 6.3.4.13). Catalysed by phosphoribosylamine---glycine ligase: CDO52_01095.
- 5'-Phosphoribosylglycinamide <=> 5'-Phosphoribosyl-N-formylglycinamide. 10-Formyltetrahydrofolate + 5'-Phosphoribosylglycinamide <=> Tetrahydrofolate + 5'-Phosphoribosyl-N-formylglycinamide (R04325, EC 2.1.2.2). Catalysed by phosphoribosylglycinamide formyltransferase 1: CDO52_24685.
- 5'-Phosphoribosyl-N-formylglycinamide <=> 2-(Formamido)-N1-(5'-phosphoribosyl)acetamidine. ATP + 5'-Phosphoribosyl-N-formylglycinamide + L-Glutamine + H2O <=> ADP + Orthophosphate + 2-(Formamido)-N1-(5'-phosphoribosyl)acetamidine + L-Glutamate (R04463, EC 6.3.5.3). Catalysed by phosphoribosylformylglycinamidine synthase subunit PurS: CDO52_03610; phosphoribosylformylglycinamidine synthase subunit PurQ / glutaminase: CDO52_03600; phosphoribosylformylglycinamidine synthase subunit PurL: CDO52_03590.
- 2-(Formamido)-N1-(5'-phosphoribosyl)acetamidine <=> Aminoimidazole ribotide. ATP + 2-(Formamido)-N1-(5'-phosphoribosyl)acetamidine <=> ADP + Orthophosphate + Aminoimidazole ribotide (R04208, EC 6.3.3.1). Catalysed by phosphoribosylformylglycinamidine cyclo-ligase: CDO52_04465.
- Aminoimidazole ribotide <=> 5-Carboxyamino-1-(5-phospho-D-ribosyl)imidazole. ATP + Aminoimidazole ribotide + HCO3- <=> ADP + Orthophosphate + 5-Carboxyamino-1-(5-phospho-D-ribosyl)imidazole (R07404, EC 6.3.4.18). Catalysed by 5-(carboxyamino)imidazole ribonucleotide synthase: CDO52_24460.
- 5-Carboxyamino-1-(5-phospho-D-ribosyl)imidazole <=> 1-(5-Phospho-D-ribosyl)-5-amino-4-imidazolecarboxylate (R07405, EC 5.4.99.18). Catalysed by 5-(carboxyamino)imidazole ribonucleotide mutase: purE (CDO52_24455).
- 1-(5-Phospho-D-ribosyl)-5-amino-4-imidazolecarboxylate <=> 1-(5'-Phosphoribosyl)-5-amino-4-(N-succinocarboxamide)-imidazole. ATP + 1-(5-Phospho-D-ribosyl)-5-amino-4-imidazolecarboxylate + L-Aspartate <=> ADP + Orthophosphate + 1-(5'-Phosphoribosyl)-5-amino-4-(N-succinocarboxamide)-imidazole (R04591, EC 6.3.2.6). Catalysed by phosphoribosylaminoimidazole-succinocarboxamide synthase: CDO52_01110.
- 1-(5'-Phosphoribosyl)-5-amino-4-(N-succinocarboxamide)-imidazole <=> 1-(5'-Phosphoribosyl)-5-amino-4-imidazolecarboxamide. 1-(5'-Phosphoribosyl)-5-amino-4-(N-succinocarboxamide)-imidazole <=> Fumarate + 1-(5'-Phosphoribosyl)-5-amino-4-imidazolecarboxamide (R04559, EC 4.3.2.2). Catalysed by adenylosuccinate lyase: CDO52_01100.
- 1-(5'-Phosphoribosyl)-5-amino-4-imidazolecarboxamide <=> 1-(5'-Phosphoribosyl)-5-formamido-4-imidazolecarboxamide. 10-Formyltetrahydrofolate + 1-(5'-Phosphoribosyl)-5-amino-4-imidazolecarboxamide <=> Tetrahydrofolate + 1-(5'-Phosphoribosyl)-5-formamido-4-imidazolecarboxamide (R04560, EC 2.1.2.3). Catalysed by phosphoribosylaminoimidazolecarboxamide formyltransferase / IMP cyclohydrolase: CDO52_24680.
- (2S,3S)-3-Hydroxy-2-methylbutanoyl-CoA <=> 2-Methylacetoacetyl-CoA. (2S,3S)-3-Hydroxy-2-methylbutanoyl-CoA + NAD+ <=> 2-Methylacetoacetyl-CoA + NADH + H+ (R04203, EC 1.1.1.35). Catalysed by 3-hydroxyacyl-CoA dehydrogenase / enoyl-CoA hydratase / 3-hydroxybutyryl-CoA epimerase: CDO52_07320.
- (2S,3S)-3-Hydroxy-2-methylbutanoyl-CoA <=> 2-Methylbut-2-enoyl-CoA. (2S,3S)-3-Hydroxy-2-methylbutanoyl-CoA <=> 2-Methylbut-2-enoyl-CoA + H2O (R04204, EC 4.2.1.17). Catalysed by enoyl-CoA hydratase: CDO52_22630; 3-hydroxyacyl-CoA dehydrogenase / enoyl-CoA hydratase / 3-hydroxybutyryl-CoA epimerase: CDO52_07320.
- 2-Octaprenyl-6-methoxy-1,4-benzoquinone <=> 2-Octaprenyl-3-methyl-6-methoxy-1,4-benzoquinone. 2-Octaprenyl-6-methoxy-1,4-benzoquinone + S-Adenosyl-L-methionine <=> 2-Octaprenyl-3-methyl-6-methoxy-1,4-benzoquinone + S-Adenosyl-L-homocysteine (R04990). Catalysed by demethylmenaquinone methyltransferase / 2-methoxy-6-polyprenyl-1,4-benzoquinol methylase: CDO52_25565.
- Very-long-chain acyl-CoA <=> Very-long-chain alpha-carboxyacyl-CoA. ATP + Very-long-chain acyl-CoA + HCO3- <=> ADP + Orthophosphate + Very-long-chain alpha-carboxyacyl-CoA (R13256, EC 6.4.1.-). Catalysed by acetyl-CoA/propionyl-CoA/long-chain acyl-CoA carboxylase, biotin carboxylase, biotin carboxyl carrier protein: CDO52_10865, CDO52_24520; propionyl-CoA/long-chain acyl-CoA carboxylase carboxyl transferase subunit: CDO52_24510; acyl-CoA carboxylase epsilon subunit: CDO52_24515.
- Links Very-long-chain acyl-[acyl-carrier protein] and Very-long-chain trans-2-enoyl-[acyl-carrier protein]. Very-long-chain acyl-[acyl-carrier protein] + NAD+ <=> Very-long-chain trans-2-enoyl-[acyl-carrier protein] + NADH + H+ (R13265, EC 1.3.1.118). Catalysed by meromycolic acid enoyl-[acyl-carrier protein] reductase: CDO52_17460.
- UDP-glucose <=> D-Glucose 1-phosphate. UTP + D-Glucose 1-phosphate <=> Diphosphate + UDP-glucose (R00289, EC 2.7.7.9). Catalysed by UTP--glucose-1-phosphate uridylyltransferase: galU (CDO52_06230).
- D-Fructose <=> D-Fructose 6-phosphate. ATP + D-Fructose <=> ADP + D-Fructose 6-phosphate (R00760, EC 2.7.1.4). Catalysed by fructokinase: CDO52_22075.
- Sucrose <=> D-Fructose. Sucrose + H2O <=> D-Fructose + D-Glucose (R00801, EC 3.2.1.20). Catalysed by alpha-glucosidase: CDO52_09960, CDO52_13785.
- UDP-glucose <=> alpha,alpha'-Trehalose 6-phosphate. UDP-glucose + alpha-D-Glucose 6-phosphate <=> UDP + alpha,alpha'-Trehalose 6-phosphate (R02737, EC 2.4.1.15). Catalysed by trehalose 6-phosphate synthase: CDO52_05010.
- alpha,alpha'-Trehalose 6-phosphate <=> alpha,alpha-Trehalose. alpha,alpha'-Trehalose 6-phosphate + H2O <=> alpha,alpha-Trehalose + Orthophosphate (R02778, EC 3.1.3.12). Catalysed by trehalose 6-phosphate phosphatase: otsB (CDO52_04990).
- (S)-3-Methyl-2-oxopentanoic acid + Enzyme N6-(lipoyl)lysine <=> [Dihydrolipoyllysine-residue (2-methylpropanoyl)transferase] S-(2-methylbutanoyl)dihydrolipoyllysine + CO2 (R04225, EC 1.2.4.4). Catalysed by 2-oxoisovalerate dehydrogenase E1 component subunit alpha: pdhA (CDO52_03620), CDO52_19545, CDO52_21085; 2-oxoisovalerate dehydrogenase E1 component subunit beta: CDO52_03625, CDO52_19550, CDO52_21090.
- Enzyme N6-(dihydrolipoyl)lysine + NAD+ <=> Enzyme N6-(lipoyl)lysine + NADH + H+ (R07618, EC 1.8.1.4). Catalysed by dihydrolipoyl dehydrogenase: lpdA.
- Long-chain acyl-[acyl-carrier protein] + NAD+ <=> Long-chain trans-2-enoyl-[acyl-carrier protein] + NADH + H+ (R13261, EC 1.3.1.118). Catalysed by meromycolic acid enoyl-[acyl-carrier protein] reductase: CDO52_17460.

[Other genes on the map]
- CDO52_20065: pyruvate, phosphate dikinase [K01006; EC 2.7.9.1]
- CDO52_05375: phosphate acyltransferase [K03621; EC 2.3.1.274]
- CDO52_16635: L-lysine 6-monooxygenase [K10531; EC 1.14.13.195, 1.14.13.196]
- CDO52_11630: enediyne biosynthesis protein UnbU [K21163]

[Modules complete in this genome]
- Valine/isoleucine biosynthesis, pyruvate => valine / 2-oxobutanoate => isoleucine (M00019)
- Tryptophan biosynthesis, chorismate => tryptophan (M00023)
- C10-C20 isoprenoid biosynthesis, bacteria (M00364)
- C10-C20 isoprenoid biosynthesis, archaea (M00365)
- Glyoxylate cycle (M00012)
- Pantothenate biosynthesis, valine/L-aspartate => pantothenate (M00119)
- Threonine biosynthesis, aspartate => homoserine => threonine (M00018)
- C5 isoprenoid biosynthesis, non-mevalonate pathway (M00096)
- Leucine biosynthesis, 2-oxoisovalerate => 2-oxoisocaproate (M00432)
- Siroheme biosynthesis, glutamyl-tRNA => siroheme (M00846)
- dTDP-beta-L-noviose biosynthesis (M00795)
